Cardiolipin Biosynthesis CL(11:0/18:0/i-20:0/a-25:0) (SMP0185229)

Organism: Homo sapiens
Category: Metabolite Pathway / Metabolic

Summary
Cardiolipin (CL) is an important component of the inner mitochondrial membrane where it constitutes about 20% of the total lipid composition. It is essential for the optimal function of numerous enzymes that are involved in mitochondrial energy metabolism (Wikipedia). Cardiolipin biosynthesis occurs mainly in the mitochondria, but there also exists an alternative synthesis route for CDP-diacylglycerol that takes place in the endoplasmic reticulum. This second route may supplement this pathway. All membrane-localized enzymes are coloured dark green in the image. First, dihydroxyacetone phosphate (or glycerone phosphate) from glycolysis is used by the cytosolic enzyme glycerol-3-phosphate dehydrogenase [NAD(+)] to synthesize sn-glycerol 3-phosphate. Second, the mitochondrial outer membrane enzyme glycerol-3-phosphate acyltransferase esterifies an acyl-group to the sn-1 position of sn-glycerol 3-phosphate to form 1-acyl-sn-glycerol 3-phosphate (lysophosphatidic acid or LPA). Third, the enzyme 1-acyl-sn-glycerol-3-phosphate acyltransferase converts LPA into phosphatidic acid (PA or 1,2-diacyl-sn-glycerol 3-phosphate) by esterifying an acyl-group to the sn-2 position of the glycerol backbone. PA is then transferred to the inner mitochondrial membrane to continue cardiolipin synthesis. Fourth, magnesium-dependent phosphatidate cytidylyltransferase catalyzes the conversion of PA into CDP-diacylglycerol. Fifth, CDP-diacylglycerol--glycerol-3-phosphate 3-phosphatidyltransferase synthesizes phosphatidylglycerophosphate (PGP). Sixth, phosphatidylglycerophosphatase and protein-tyrosine phosphatase dephosphorylates PGP to form phosphatidylglycerol (PG). Last, cardiolipin synthase catalyzes the synthesis of cardiolipin by transferring a phosphatidyl group from a second CDP-diacylglycerol to PG. It requires a divalent metal cation cofactor.

Reactions among these elements
1. Dihydroxyacetone phosphate + NADH => Glycerol 3-phosphate + NAD; enzyme: Glycerol-3-phosphate dehydrogenase [NAD(+)], cytoplasmic (GPD1)

Proteins
Glycerol-3-phosphate dehydrogenase [NAD(+)], cytoplasmic (GPD1, P21695); 1-Acyl-sn-glycerol-3-phosphate acyltransferase epsilon (AGPAT5, Q9NUQ2); Phosphatidate cytidylyltransferase 2 (CDS2, O95674); CDP-diacylglycerol--glycerol-3-phosphate 3-phosphatidyltransferase, mitochondrial (PGS1, Q32NB8); Phosphatidylglycerophosphatase and protein-tyrosine phosphatase 1 (PTPMT1, Q8WUK0); Cardiolipin synthase (CRLS1, Q9UJA2); Glycerol-3-phosphate acyltransferase

Genes in the diagram
GPAM

Metabolites
CDP-DG(i-20:0/a-25:0); Coenzyme A; Cytidine monophosphate; Cytidine triphosphate; Dihydroxyacetone phosphate; Glycerol 3-phosphate; Hydrogen Ion; NAD; NADH; PG(16:0/16:0); Phosphate; Pyrophosphate; Stearoyl-CoA; Undecanoyl-CoA; Water

References
PMID 16678169, PMID 21173190, PMID 22409430, PMID 18238778, PMID 24549054, PMID 7772607, PMID 14702039, PMID 17974005